AGORA2 Staphylococcus aureus subsp aureus CIG1057: Thiamine metabolism
Organism: Staphylococcus aureus subsp aureus CIG1057
12 reactions and 9 genes.

1. 4-amino-5-hydroxymethyl-2-methylpyrimidine synthetase (AHMMPS)
   5-amino-1-(5-phospho-D-ribosyl)imidazole + H2O => 4-Amino-5-hydroxymethyl-2-methylpyrimidine + glycolaldehyde + 0.5 O2 + phosphate  (cytosol)

2. hydroxymethylpyrimidine kinase (ATP) (HMPK1), EC 2.7.1.49
   4-Amino-5-hydroxymethyl-2-methylpyrimidine + ATP => 4-Amino-2-methyl-5-phosphomethylpyrimidine + ADP + H+  (cytosol)
   Genes: SACIG1057_RS18030

3. phosphomethylpyrimidine kinase (PMPK), EC 2.7.4.7
   4-Amino-2-methyl-5-phosphomethylpyrimidine + ATP => 2-Methyl-4-amino-5-hydroxymethylpyrimidine diphosphate + ADP  (cytosol)
   Genes: 931432.3.2718_18.peg

4. thiamine-phosphate diphosphorylase (TMPPP), EC 2.5.1.3
   2-Methyl-4-amino-5-hydroxymethylpyrimidine diphosphate + 4-Methyl-5-(2-phosphoethyl)-thiazole + H+ => Diphosphate + Thiamin monophosphate  (cytosol)
   Genes: SACIG1057_RS18020

5. Thiamin Phosphatase (THMP), EC 3.1.3.1, 3.1.3.100, 3.1.3.2
   H2O + Thiamin monophosphate => phosphate + Thiamin  (cytosol)

6. Thiamin Pyrophosphokinase (Ec 2.7.6.2) (TMDPK)
   ATP + Thiamin => AMP + H+ + Thiamine diphosphate  (cytosol)
   Genes: SACIG1057_RS14325

7. thiaminase (TMN), EC 3.5.99.2
   H2O + Thiamin => 4-Amino-5-hydroxymethyl-2-methylpyrimidine + 4-Methyl-5-(2-hydroxyethyl)-thiazole + H+  (cytosol)
   Genes: SACIG1057_RS18035

8. hydroxyethylthiazole kinase (HETZK), EC 2.7.1.50
   4-Methyl-5-(2-hydroxyethyl)-thiazole + ATP => 4-Methyl-5-(2-phosphoethyl)-thiazole + ADP + H+  (cytosol)
   Genes: SACIG1057_RS18025

9. Thiamine-phosphate diphosphorylase (TMPPP_1)
   2-Methyl-4-amino-5-hydroxymethylpyrimidine diphosphate + 4-Methyl-5-[2-(phosphonooxy)ethyl]-1,3-thiazole-2-carboxylate + 2 H+ <=> CO2 + Diphosphate + Thiamin monophosphate  (cytosol)
   Genes: 931432.3.2716_5.peg

10. 4-amino-2-methyl-5-phosphomethylpyrimidine synthetase (AMPMS2)
   5-amino-1-(5-phospho-D-ribosyl)imidazole + H2O + NAD+ => 4-Amino-2-methyl-5-phosphomethylpyrimidine + 2 Formate + 3 H+ + NADH  (cytosol)

11. tRNA uracil 4-sulfurtransferase (THII)
   Adenylyl-[ThiS protein] + S-sulfanylcysteine-[IscS protein] + NADPH <=> AMP + HS-[IscS protein] + NADP+ + Thiocarboxy-[ThiS protein]  (cytosol)
   Genes: 931432.3.2518_21.peg

12. thiazole phosphate synthesis (THZPSN)
   ATP + L-cysteine + 1-deoxy-D-xylulose 5-phosphate + L-tyrosine => 4-Hydroxy-benzyl alcohol + 4-Methyl-5-(2-phosphoethyl)-thiazole + L-alanine + AMP + CO2 + H2O + H+ + Diphosphate  (cytosol)
   Genes: unknown genes and SACIG1057_RS16585 and unknown genes

Genes: SACIG1057_RS18025, SACIG1057_RS18030, 931432.3.2718_18.peg, 931432.3.2518_21.peg, SACIG1057_RS16585, SACIG1057_RS14325, SACIG1057_RS18035, SACIG1057_RS18020, 931432.3.2716_5.peg